Lysine metabolism in Marinobacter adhaerens HP15
Subsystem of Marinobacter-adhaerens-HP15-M9 (27410/course-materials), a genome-scale metabolic model of Marinobacter adhaerens HP15. It holds 16 reactions and 7 genes.
The model file names no subsystems; reactions are grouped by the subsystem or pathway that their identifiers have in BiGG, VMH, KEGG or MetaCyc, so a group may be only a fragment of its pathway.

1. Lysine oxygenase (LYSMO), EC 1.13.12.2
   L-Lysine + O2 => CO2 + H+ + H2O + 5-Aminopentanamide  (cytosol)

2. APENTAMAH, EC 3.5.1.30
   H2O + 5-Aminopentanamide => 5-Aminopentanoate + Ammonia  (cytosol)

3. 5-aminopentanoate:2-oxoglutarate aminotransferase (APTNAT), EC 2.6.1.48
   2-Oxoglutarate + 5-Aminopentanoate <=> L-Glutamate + 5-Oxopentanoate  (cytosol)
   Genes: gabT [WP_014578841_1]

4. 2 aminoadipate transaminase (AATA), EC 2.6.1.39
   L-Glutamate + 2 Oxoadipate <=> 2-Oxoglutarate + L 2 Aminoadipate  (cytosol)

5. Glutarate-semialdehyde:NAD+ oxidoreductase (OXPTNDH), EC 1.2.1.20
   H2O + NAD+ + 5-Oxopentanoate => 2 H+ + NADH + Glutarate  (cytosol)
   Genes: KQ249_RS08450 [WP_008176018_1] or KQ249_RS14215 [WP_014577374_1]

6. Glutaryl-CoA synthetase (GLCOAS), EC 6.2.1.6
   ATP + CoA + Glutarate => ADP + Phosphate + Glutaryl-CoA  (cytosol)
   Genes: sucD [WP_008174394_1]

7. Glutaryl-CoA dehydrogenase (citosol) (GLUTCOADHc), EC 1.3.99.7
   FAD + H+ + Glutaryl-CoA => Crotonoyl-CoA + CO2 + FADH2  (cytosol)
   Genes: KQ249_RS02940 [WP_014579055_1]

8. Lysine racemase (LYSRC), EC 5.1.1.9
   L-Lysine <=> D-Lysine  (cytosol)

9. D Lysinepyruvate aminotransferase (DLYSPYRAT)
   Pyruvate + D-Lysine <=> D-Alanine + 6-Amino-2-oxohexanoate  (cytosol)

10. PPD2CSPp spontaneous cyclization reaction (AOXHEXCYCL)
   6-Amino-2-oxohexanoate <=> H2O + Delta1-Piperideine-2-carboxylate  (cytosol)

11. L PipecolateNADP 2 oxidoreductase (1PPDCRc), EC 1.5.1.21
   H+ + NADPH + Delta1-Piperideine-2-carboxylate => NADP+ + L-Pipecolate  (cytosol)

12. L Pipecolateoxygen 1 6 oxidoreductase (LPCOXc), EC 1.5.3.7
   O2 + L-Pipecolate => H+ + Hydrogen peroxide + 2,3,4,5-Tetrahydropyridine-2-carboxylate  (cytosol)

13. AAPSAS (AADSACYCL), EC 1.2.1.31, 1.4.1.18
   H+ + H2O + 2,3,4,5-Tetrahydropyridine-2-carboxylate <=> L 2 Aminoadipate 6 semialdehyde  (cytosol)

14. L-aminoadipate-semialdehyde dehydrogenase (NADH) (AASAD3), EC 1.2.1.31
   H2O + NAD+ + L 2 Aminoadipate 6 semialdehyde => 2 H+ + NADH + L 2 Aminoadipate  (cytosol)

15. 2 Oxoadipatelipoamde 2 oxidoreductase decarboxylating and acceptor succinylating (OXOADLR), EC 1.2.4.2
   H+ + 2 Oxoadipate + Lipoamide => CO2 + S-Glutaryldihydrolipoamide  (cytosol)
   Genes: odhB [WP_014576927_1]

16. Glutaryl CoAdihydrolipoamide S succinyltransferase (GLCOASYNT), EC 2.3.1.61
   CoA + S-Glutaryldihydrolipoamide => Dihydrolipoamide + Glutaryl-CoA  (cytosol)
   Genes: KQ249_RS11775 [WP_008174385_1]